Cardiolipin Biosynthesis CL(14:0/18:4(6Z,9Z,12Z,15Z)/18:4(6Z,9Z,12Z,15Z)/22:5(4Z,7Z,10Z,13Z,16Z)) (PW203071)

Organism: Homo sapiens
Category: Metabolic

Description
Cardiolipin (CL) is an important component of the inner mitochondrial membrane where it constitutes about 20% of the total lipid composition. It is essential for the optimal function of numerous enzymes that are involved in mitochondrial energy metabolism (Wikipedia). Cardiolipin biosynthesis occurs mainly in the mitochondria, but there also exists an alternative synthesis route for CDP-diacylglycerol that takes place in the endoplasmic reticulum. This second route may supplement this pathway. All membrane-localized enzymes are coloured dark green in the image. First, dihydroxyacetone phosphate (or glycerone phosphate) from glycolysis is used by the cytosolic enzyme glycerol-3-phosphate dehydrogenase [NAD(+)] to synthesize sn-glycerol 3-phosphate. Second, the mitochondrial outer membrane enzyme glycerol-3-phosphate acyltransferase esterifies an acyl-group to the sn-1 position of sn-glycerol 3-phosphate to form 1-acyl-sn-glycerol 3-phosphate (lysophosphatidic acid or LPA). Third, the enzyme 1-acyl-sn-glycerol-3-phosphate acyltransferase converts LPA into phosphatidic acid (PA or 1,2-diacyl-sn-glycerol 3-phosphate) by esterifying an acyl-group to the sn-2 position of the glycerol backbone. PA is then transferred to the inner mitochondrial membrane to continue cardiolipin synthesis. Fourth, magnesium-dependent phosphatidate cytidylyltransferase catalyzes the conversion of PA into CDP-diacylglycerol. Fifth, CDP-diacylglycerol--glycerol-3-phosphate 3-phosphatidyltransferase synthesizes phosphatidylglycerophosphate (PGP). Sixth, phosphatidylglycerophosphatase and protein-tyrosine phosphatase dephosphorylates PGP to form phosphatidylglycerol (PG). Last, cardiolipin synthase catalyzes the synthesis of cardiolipin by transferring a phosphatidyl group from a second CDP-diacylglycerol to PG. It requires a divalent metal cation cofactor.

Reactions among these elements
1. Dihydroxyacetone phosphate + NADH => Glycerol 3-phosphate + NAD; enzyme: Glycerol-3-phosphate dehydrogenase [NAD(+)], cytoplasmic (GPD1)
2. Tetradecanoyl-CoA  + Glycerol 3-phosphate => Coenzyme A + LysoPA(14:0/0:0); enzyme: Glycerol-3-phosphate acyltransferase (GPAM), glycerol-3-phosphate acyltransferase
3. LysoPA(14:0/0:0) + Stearidonoyl-CoA => Coenzyme A + PA(14:0/18:4(6Z,9Z,12Z,15Z)); enzyme: 1-Acyl-sn-glycerol-3-phosphate acyltransferase epsilon

Proteins
Glycerol-3-phosphate dehydrogenase [NAD(+)], cytoplasmic (GPD1, P21695); 1-Acyl-sn-glycerol-3-phosphate acyltransferase epsilon (AGPAT5, Q9NUQ2); Phosphatidate cytidylyltransferase 2 (CDS2, O95674); CDP-diacylglycerol--glycerol-3-phosphate 3-phosphatidyltransferase, mitochondrial (PGS1, Q32NB8); Phosphatidylglycerophosphatase and protein-tyrosine phosphatase 1 (PTPMT1, Q8WUK0); Cardiolipin synthase (CRLS1, Q9UJA2); Glycerol-3-phosphate acyltransferase

Genes in the diagram
GPAM

Metabolites
Coenzyme A; Cytidine monophosphate; Cytidine triphosphate; Dihydroxyacetone phosphate; Glycerol 3-phosphate; Hydrogen Ion; LysoPA(14:0/0:0); NAD; NADH; PA(14:0/18:4(6Z,9Z,12Z,15Z)); PG(16:0/16:0); Phosphate; Pyrophosphate; Stearidonoyl-CoA; Tetradecanoyl-CoA ; Water

References
PMID 16678169, PMID 21173190, PMID 22409430, PMID 18238778, PMID 16460752